One subsystem of AGORA2 Escherichia coli 180050, a genome-scale metabolic model of Escherichia coli 180050, version 2.01: 205 reactions and 72 genes (part 1 of 2).

- 1-alkyl-sn-glycerol 3-phosphate(1-) + Acetyl-CoA + H+ <-> 2-Acetyl-1-alkyl-sn-glycero-3-phosphate + CoA in the cytosol. Acetyl-CoA:1-alkyl-sn-glycero-3-phosphate 2-O-acetyltransferase, encoded by EC180050_RS10250 or WP_001405282.1.
- 14-methyl-hexa-decanoyl-ACP + CoA <-> acyl carrier protein + fa12coa,Anteiso-C17:0 CoA Anteisoheptadecanoyl-CoA in the cytosol. 14-methyl-hexa-decanoyl-ACP[acyl-carrier-protein] transferase (EC 2.3.1.180), encoded by EC180050_RS06530.
- 2-methylbutanoyl-CoA(4-) + acyl carrier protein <-> 2-methylbutanoyl-ACP,2-methylbutyryl-ACP + CoA in the cytosol. 2-methylbutanoyl-CoA[acyl-carrier-protein] transferase (EC 2.3.1.180), encoded by EC180050_RS06530.
- 12-methyl-tetra-decanoyl-ACP + CoA <-> acyl carrier protein + fa4coa,Anteiso-C15:0 CoA Anteisopentadecanoyl-CoA in the cytosol. 12-methyl-tetra-decanoyl-ACP[acyl-carrier-protein] transferase (EC 2.3.1.180), encoded by EC180050_RS06530.
- acyl carrier protein + isobutyryl-CoA(4-) <-> 2-methylpropionyl-ACP,isobutyryl-ACP + CoA in the cytosol. 2-methylpropionyl-CoA[acyl-carrier-protein] transferase (EC 2.3.1.180), encoded by EC180050_RS06530.
- 14-methyl-pentadecanoyl-ACP + CoA <-> acyl carrier protein + fa6coa,Iso-C16:0 CoA Isohexadecanoyl-CoA in the cytosol. 14-methyl-pentadecanoyl-ACP[acyl-carrier-protein] transferase (EC 2.3.1.180), encoded by EC180050_RS06530.
- 15-methyl-hexa-decanoyl-ACP + CoA <-> acyl carrier protein + fa11coa, Iso-C17:0 CoA Isoheptadecanoyl-CoA in the cytosol. 15-methyl-hexa-decanoyl-ACP[acyl-carrier-protein] transferase (EC 2.3.1.180), encoded by EC180050_RS06530.
- 13-methyl-tetra-decanoyl-ACP + CoA <-> acyl carrier protein + fa3coa,Iso-C15:0 CoA Isopentadecanoyl-CoA in the cytosol. 13-methyl-tetra-decanoyl-ACP[acyl-carrier-protein] transferase (EC 2.3.1.180), encoded by EC180050_RS06530.
- 12-methyl-tridecanoyl-ACP + CoA <-> acyl carrier protein + fa1coa,Iso-C14:0 CoA Isotetradecanoyl-CoA in the cytosol. 12-methyl-tridecanoyl-ACP[acyl-carrier-protein] transferase (EC 2.3.1.180), encoded by EC180050_RS06530.
- acyl carrier protein + Isovaleryl-CoA <-> 3-methylbutanoyl-ACP,isovaleryl-ACP + CoA in the cytosol. 3-methylbutanoyl-CoA[acyl-carrier-protein] transferase (EC 2.3.1.180), encoded by EC180050_RS06530.
- CoA + Palmitoyl-ACP (n-C16:0ACP) <-> acyl carrier protein + Palmitoyl-CoA (n-C16:0CoA) in the cytosol. hexadecanoyl-ACP[acyl-carrier-protein] transferase (EC 2.3.1.180), encoded by EC180050_RS06530.
- CoA + Octadecanoyl-ACP (n-C18:0ACP) <-> acyl carrier protein + Stearoyl-CoA (n-C18:0CoA) in the cytosol. stearyl-ACP[acyl-carrier-protein] transferase (EC 2.3.1.180), encoded by EC180050_RS06530.
- CoA + Myristoyl-ACP (n-C14:0ACP) <-> acyl carrier protein + Tetradecanoyl-CoA (n-C14:0CoA) in the cytosol. tetradecanoyl-ACP[acyl-carrier-protein] transferase (EC 2.3.1.180), encoded by EC180050_RS06530.
- 1-tetradecanoyl-sn-glycerol 3-phosphate + Tetradecanoyl-CoA (n-C14:0CoA) -> CoA + 1,2-ditetradecanoyl-sn-glycerol 3-phosphate in the cytosol. myristoyl-1-acylglycerol-3-phosphate O-acyltransferase (EC 2.3.1.51), encoded by WP_000965722.1 or EC180050_RS17285.
- CTP + H+ + 1,2-ditetradecanoyl-sn-glycerol 3-phosphate -> CDP-1,2-ditetradecanoylglycerol + Diphosphate in the cytosol. CDP-diacylglycerol synthetase (n-C14:0) (EC 2.7.7.41), encoded by WP_001741187.1 or EC180050_RS08290 or EC180050_RS01390.
- CDP-1,2-ditetradecanoylglycerol + H2O -> CMP + 2 H+ + 1,2-ditetradecanoyl-sn-glycerol 3-phosphate in the cytosol. CDP-Diacylglycerol pyrophostatase (n-C14:0) (EC 3.6.1.26), encoded by WP_000708995.1 or EC180050_RS21980.
- CDP-1,2-ditetradecanoylglycerol + Glycerol 3-phosphate -> CMP + H+ + Phosphatidylglycerophosphate (ditetradecanoyl, n-C14:0) in the cytosol. Phosphatidylglycerol synthase (n-C14:0) (EC 2.7.8.5), encoded by WP_001160187.1 or EC180050_RS11335 or EC180050_RS08285.
- H2O + Phosphatidylglycerophosphate (ditetradecanoyl, n-C14:0) -> Phosphatidylglycerol (ditetradecanoyl, n-C14:0) + phosphate in the cytosol. phosphatidylglycerol phosphate phosphatase (n-C14:0) (EC 3.1.3.27), encoded by (EC180050_RS02720 or WP_000154044.1) or (EC180050_RS07650 or WP_001256538.1).
- 2 Phosphatidylglycerol (ditetradecanoyl, n-C14:0) <-> cardiolipin (tetratetradecanoyl, n-C14:0) + Glycerol in the cytosol. myristoyl-cardiolipin synthase (EC 2.7.8.-), encoded by EC180050_RS04765 or EC180050_RS00360 or EC180050_RS07370.
- 2 Phosphatidylglycerol (dihexadecanoyl, n-C16:0) <-> cardiolipin (tetrahexadecanoyl, n-C16:0) + Glycerol in the cytosol. palmitoyl-cardiolipin synthase (EC 2.7.8.-), encoded by EC180050_RS00360 or EC180050_RS07370 or EC180050_RS04765.
- 2 Phosphatidylglycerol (dioctadecanoyl, n-C18:0) <-> cardiolipin (tetraoctadecanoyl, n-C18:0) + Glycerol in the cytosol. stearoyl-cardiolipin synthase (EC 2.7.8.-), encoded by EC180050_RS04765 or EC180050_RS07370 or EC180050_RS00360.
- 2 Phosphatidylglycerol (12-methyl-tetradecanoyl, anteiso-C15) <-> cardiolipin (12-methyl-tetradecanoyl, anteiso-C15) + Glycerol in the cytosol. anteisopentadecanoyl-cardiolipin synthase (EC 2.7.8.-), encoded by EC180050_RS04765 or EC180050_RS07370 or EC180050_RS00360.
- 2 Phosphatidylglycerol (14-methyl-hexadecanoyl, anteiso-C17) <-> cardiolipin (14-methyl-hexadecanoyl, anteiso-C17) + Glycerol in the cytosol. anteisoheptadecanoyl-cardiolipin synthase (EC 2.7.8.-), encoded by EC180050_RS07370 or EC180050_RS00360 or EC180050_RS04765.
- 2 Phosphatidylglycerol (12-methyltridecanoyl, iso-C14) <-> cardiolipin (12-methyl-tridecanoyl, iso-C14) + Glycerol in the cytosol. isotetradecanoyl-cardiolipin synthase (EC 2.7.8.-), encoded by EC180050_RS00360 or EC180050_RS07370 or EC180050_RS04765.
- 2 Phosphatidylglycerol (13-methyltetradecanoyl, iso-C15) <-> cardiolipin (13-methyl-tetradecanoyl, iso-C15) + Glycerol in the cytosol. isopentadecanoyl-cardiolipin synthase (EC 2.7.8.-), encoded by EC180050_RS04765 or EC180050_RS07370 or EC180050_RS00360.
- 2 Phosphatidylglycerol (14-methylpentadecanoyl, iso-C16) <-> cardiolipin (14-methyl-pentadecanoyl, iso-C16) + Glycerol in the cytosol. isohexadecanoyl-cardiolipin synthase (EC 2.7.8.-), encoded by EC180050_RS04765 or EC180050_RS07370 or EC180050_RS00360.
- 2 Phosphatidylglycerol (15-methyl-hexadecanoyl, iso-C17) <-> cardiolipin (15-methyl-hexadecanoyl, iso-C17) + Glycerol in the cytosol. isoheptadecanoyl-cardiolipin synthase (EC 2.7.8.-), encoded by EC180050_RS04765 or EC180050_RS07370 or EC180050_RS00360.
- Glycerol + NAD+ -> glycerone + H+ + NADH in the cytosol. Glycerol dehydrogenase (EC 1.1.1.6), encoded by (EC180050_RS03580 or EC180050_RS22165 or WP_000374004.1) or (WP_000374004.1 or EC180050_RS22165 or EC180050_RS03580).
- ATP + Glycerol -> ADP + Glycerol 3-phosphate + H+ in the cytosol. Glycerol Kinase (EC 2.7.1.30), encoded by WP_000136788.1 or EC180050_RS22020.
- Dodecanoyl-ACP (n-C12:0ACP) + Glycerol 3-phosphate -> 1-acyl-sn-glycerol 3-phosphate(2-) + acyl carrier protein in the cytosol. glycerol-3-phosphate acyltransferase (C12:0) (EC 2.3.1.15), encoded by (EC180050_RS22645 or WP_001272796.1) or (EC180050_RS06520 and EC180050_RS17510).
- 1-acyl-sn-glycerol 3-phosphate(2-) + Dodecanoyl-ACP (n-C12:0ACP) -> acyl carrier protein + 1,2-didodecanoyl-sn-glycerol 3-phosphate in the cytosol. 1-tetradecanoyl-sn-glycerol 3-phosphate O-acyltransferase (n-C12:0) (EC 2.3.1.51), encoded by EC180050_RS17285 or WP_000965722.1.
- CTP + H+ + 1,2-didodecanoyl-sn-glycerol 3-phosphate -> CDP-1,2-didodecanoylglycerol + Diphosphate in the cytosol. CDP-diacylglycerol synthetase (n-C12:0) (EC 2.7.7.41), encoded by EC180050_RS08290 or WP_001741187.1 or EC180050_RS01390.
- CDP-1,2-didodecanoylglycerol + H2O -> CMP + 2 H+ + 1,2-didodecanoyl-sn-glycerol 3-phosphate in the cytosol. CDP-Diacylglycerol pyrophostatase (n-C12:0) (EC 3.6.1.26), encoded by WP_000708995.1 or EC180050_RS21980.
- CDP-1,2-didodecanoylglycerol + Glycerol 3-phosphate -> CMP + H+ + Phosphatidylglycerophosphate (didodecanoyl, n-C12:0) in the cytosol. Phosphatidylglycerol synthase (n-C12:0) (EC 2.7.8.5), encoded by WP_001160187.1 or EC180050_RS11335 or EC180050_RS08285.
- H2O + Phosphatidylglycerophosphate (didodecanoyl, n-C12:0) -> Phosphatidylglycerol (didodecanoyl, n-C12:0) + phosphate in the cytosol. phosphatidylglycerol phosphate phosphatase (n-C14:0) (EC 3.1.3.27), encoded by (EC180050_RS02720 or WP_000154044.1) or (EC180050_RS07650 or WP_001256538.1).
- CDP-1,2-didodecanoylglycerol + L-serine -> CMP + H+ + phosphatidylserine (didodecanoyl, n-C12:0) in the cytosol. Phosphatidylserine syntase (n-C12:0) (EC 2.7.8.8), encoded by EC180050_RS14735.
- H+ + phosphatidylserine (didodecanoyl, n-C12:0) -> CO2 + phosphatidylethanolamine (didodecanoyl, n-C12:0) in the cytosol. Phosphatidylserine decarboxylase (n-C12:0) (EC 4.1.1.65), encoded by EC180050_RS23295.
- 1-acyl-sn-glycerol 3-phosphate(2-) + H2O -> laurate + Glycerol 3-phosphate + H+ in the cytosol. Lysophospholipase L1 (2-acylglycerophosphotidate, n-C12:0) (EC 3.1.1.5), encoded by WP_000487640.1 or EC180050_RS21485.
- Glycerol 3-phosphate + Myristoyl-ACP (n-C14:0ACP) -> 1-tetradecanoyl-sn-glycerol 3-phosphate + acyl carrier protein in the cytosol. glycerol-3-phosphate acyltransferase (C14:0) (EC 2.3.1.15), encoded by (WP_001272796.1 or EC180050_RS22645) or (EC180050_RS17510 and EC180050_RS06520).
- 1-tetradecanoyl-sn-glycerol 3-phosphate + Myristoyl-ACP (n-C14:0ACP) -> acyl carrier protein + 1,2-ditetradecanoyl-sn-glycerol 3-phosphate in the cytosol. 1-tetradecanoyl-sn-glycerol 3-phosphate O-acyltransferase (n-C14:0) (EC 2.3.1.51), encoded by EC180050_RS17285 or WP_000965722.1.
- 1-tetradecanoyl-sn-glycerol 3-phosphate + H2O -> Glycerol 3-phosphate + H+ + tetradecanoate (n-C14:0) in the cytosol. Lysophospholipase L1 (2-acylglycerophosphotidate, n-C14:0) (EC 3.1.1.5), encoded by WP_000487640.1 or EC180050_RS21485.
- Glycerol 3-phosphate + cis-tetradec-7-enoyl-[acyl-carrier protein] (n-C14:1) -> 1-tetradec-7-enoyl-sn-glycerol 3-phosphate + acyl carrier protein in the cytosol. glycerol-3-phosphate acyltransferase (C14:1) (EC 2.3.1.15), encoded by (WP_001272796.1 or EC180050_RS22645) or (EC180050_RS17510 and EC180050_RS06520).
- 1-tetradec-7-enoyl-sn-glycerol 3-phosphate + cis-tetradec-7-enoyl-[acyl-carrier protein] (n-C14:1) -> acyl carrier protein + 1,2-ditetradec-7-enoyl-sn-glycerol 3-phosphate in the cytosol. 1-tetradec-7-enoyl-sn-glycerol 3-phosphate O-acyltransferase (n-C14:1) (EC 2.3.1.51), encoded by WP_000965722.1 or EC180050_RS17285.
- CTP + H+ + 1,2-ditetradec-7-enoyl-sn-glycerol 3-phosphate -> CDP-1,2-ditetradec-7-enoylglycerol + Diphosphate in the cytosol. CDP-diacylglycerol synthetase (n-C14:1) (EC 2.7.7.41), encoded by WP_001741187.1 or EC180050_RS08290 or EC180050_RS01390.
- CDP-1,2-ditetradec-7-enoylglycerol + H2O -> CMP + 2 H+ + 1,2-ditetradec-7-enoyl-sn-glycerol 3-phosphate in the cytosol. CDP-Diacylglycerol pyrophostatase (n-C14:1) (EC 3.6.1.26), encoded by EC180050_RS21980 or WP_000708995.1.
- CDP-1,2-ditetradec-7-enoylglycerol + Glycerol 3-phosphate -> CMP + H+ + Phosphatidylglycerophosphate (ditetradec-7-enoyl, n-C14:1) in the cytosol. Phosphatidylglycerol synthase (n-C14:1) (EC 2.7.8.5), encoded by WP_001160187.1 or EC180050_RS11335 or EC180050_RS08285.
- H2O + Phosphatidylglycerophosphate (ditetradec-7-enoyl, n-C14:1) -> Phosphatidylglycerol (ditetradec-7-enoyl, n-C14:1) + phosphate in the cytosol. phosphatidylglycerol phosphate phosphatase (n-C14:1) (EC 3.1.3.27), encoded by (WP_000154044.1 or EC180050_RS02720) or (EC180050_RS07650 or WP_001256538.1).
- CDP-1,2-ditetradec-7-enoylglycerol + L-serine -> CMP + H+ + phosphatidylserine (ditetradec-7-enoyl, n-C14:1) in the cytosol. Phosphatidylserine syntase (n-C14:1) (EC 2.7.8.8), encoded by EC180050_RS14735.
- H+ + phosphatidylserine (ditetradec-7-enoyl, n-C14:1) -> CO2 + phosphatidylethanolamine (ditetradec-7-enoyl, n-C14:1) in the cytosol. Phosphatidylserine decarboxylase (n-C14:1) (EC 4.1.1.65), encoded by EC180050_RS23295.
- 1-tetradec-7-enoyl-sn-glycerol 3-phosphate + H2O -> Glycerol 3-phosphate + H+ + tetradecenoate (n-C14:1) in the cytosol. Lysophospholipase L1 (2-acylglycerophosphotidate, n-C14:1) (EC 3.1.1.5), encoded by WP_000487640.1 or EC180050_RS21485.
- Glycerol 3-phosphate + Palmitoyl-ACP (n-C16:0ACP) -> 1-hexadecanoyl-sn-glycerol 3-phosphate + acyl carrier protein in the cytosol. glycerol-3-phosphate acyltransferase (C16:0) (EC 2.3.1.15), encoded by (EC180050_RS22645 or WP_001272796.1) or (EC180050_RS06520 and EC180050_RS17510).
- 1-hexadecanoyl-sn-glycerol 3-phosphate + Palmitoyl-CoA (n-C16:0CoA) -> CoA + 1,2-dihexadecanoyl-sn-glycerol 3-phosphate in the cytosol. palmitoyl-1-acylglycerol-3-phosphate O-acyltransferase (EC 2.3.1.51), encoded by WP_000965722.1 or EC180050_RS17285.
- CTP + H+ + 1,2-dihexadecanoyl-sn-glycerol 3-phosphate -> CDP-1,2-dihexadecanoylglycerol + Diphosphate in the cytosol. CDP-diacylglycerol synthetase (n-C16:0) (EC 2.7.7.41), encoded by EC180050_RS01390 or EC180050_RS08290 or WP_001741187.1.
- CDP-1,2-dihexadecanoylglycerol + H2O -> CMP + 2 H+ + 1,2-dihexadecanoyl-sn-glycerol 3-phosphate in the cytosol. CDP-Diacylglycerol pyrophostatase (n-C16:0) (EC 3.6.1.26), encoded by WP_000708995.1 or EC180050_RS21980.
- CDP-1,2-dihexadecanoylglycerol + Glycerol 3-phosphate -> CMP + H+ + Phosphatidylglycerophosphate (dihexadecanoyl, n-C16:0) in the cytosol. Phosphatidylglycerol synthase (n-C16:0) (EC 2.7.8.5), encoded by WP_001160187.1 or EC180050_RS11335 or EC180050_RS08285.
- H2O + Phosphatidylglycerophosphate (dihexadecanoyl, n-C16:0) -> Phosphatidylglycerol (dihexadecanoyl, n-C16:0) + phosphate in the cytosol. phosphatidylglycerol phosphate phosphatase (n-C16:0) (EC 3.1.3.27), encoded by (EC180050_RS02720 or WP_000154044.1) or (WP_001256538.1 or EC180050_RS07650).
- CDP-1,2-dihexadecanoylglycerol + L-serine -> CMP + H+ + phosphatidylserine (dihexadecanoyl, n-C16:0) in the cytosol. Phosphatidylserine syntase (n-C16:0) (EC 2.7.8.8), encoded by EC180050_RS14735.
- H+ + phosphatidylserine (dihexadecanoyl, n-C16:0) -> CO2 + phosphatidylethanolamine (dihexadecanoyl, n-C16:0) in the cytosol. Phosphatidylserine decarboxylase (n-C16:0) (EC 4.1.1.65), encoded by EC180050_RS23295.
- 1-hexadecanoyl-sn-glycerol 3-phosphate + Palmitoyl-ACP (n-C16:0ACP) -> acyl carrier protein + 1,2-dihexadecanoyl-sn-glycerol 3-phosphate in the cytosol. 1-hexadecanoyl-sn-glycerol 3-phosphate O-acyltransferase (n-C16:0) (EC 2.3.1.51), encoded by WP_000965722.1 or EC180050_RS17285.
- 1-hexadecanoyl-sn-glycerol 3-phosphate + H2O -> Glycerol 3-phosphate + H+ + Hexadecanoate (n-C16:0) in the cytosol. Lysophospholipase L1 (2-acylglycerophosphotidate, n-C16:0) (EC 3.1.1.5), encoded by WP_000487640.1 or EC180050_RS21485.
- Glycerol 3-phosphate + cis-hexadec-9-enoyl-[acyl-carrier protein] (n-C16:1) -> 1-hexadec-9-enoyl-sn-glycerol 3-phosphate + acyl carrier protein in the cytosol. glycerol-3-phosphate acyltransferase (C16:1) (EC 2.3.1.15), encoded by (WP_001272796.1 or EC180050_RS22645) or (EC180050_RS17510 and EC180050_RS06520).
- 1-hexadec-9-enoyl-sn-glycerol 3-phosphate + cis-hexadec-9-enoyl-[acyl-carrier protein] (n-C16:1) -> acyl carrier protein + 1,2-dihexadec-9-enoyl-sn-glycerol 3-phosphate in the cytosol. 1-hexadec-7-enoyl-sn-glycerol 3-phosphate O-acyltransferase (n-C16:1) (EC 2.3.1.51), encoded by WP_000965722.1 or EC180050_RS17285.
- CTP + H+ + 1,2-dihexadec-9-enoyl-sn-glycerol 3-phosphate -> CDP-1,2-dihexadec-9-enoylglycerol + Diphosphate in the cytosol. CDP-diacylglycerol synthetase (n-C16:1) (EC 2.7.7.41), encoded by EC180050_RS08290 or WP_001741187.1 or EC180050_RS01390.
- CDP-1,2-dihexadec-9-enoylglycerol + H2O -> CMP + 2 H+ + 1,2-dihexadec-9-enoyl-sn-glycerol 3-phosphate in the cytosol. CDP-Diacylglycerol pyrophostatase (n-C16:1) (EC 3.6.1.26), encoded by WP_000708995.1 or EC180050_RS21980.
- CDP-1,2-dihexadec-9-enoylglycerol + Glycerol 3-phosphate -> CMP + H+ + Phosphatidylglycerophosphate (dihexadec-9-enoyl, n-C16:1) in the cytosol. Phosphatidylglycerol synthase (n-C16:1) (EC 2.7.8.5), encoded by WP_001160187.1 or EC180050_RS11335 or EC180050_RS08285.
- H2O + Phosphatidylglycerophosphate (dihexadec-9-enoyl, n-C16:1) -> Phosphatidylglycerol (dihexadec-9-enoyl, n-C16:1) + phosphate in the cytosol. phosphatidylglycerol phosphate phosphatase (n-C16:1) (EC 3.1.3.27), encoded by (EC180050_RS02720 or WP_000154044.1) or (EC180050_RS07650 or WP_001256538.1).
- CDP-1,2-dihexadec-9-enoylglycerol + L-serine -> CMP + H+ + phosphatidylserine (dihexadec-9-enoyl, n-C16:1) in the cytosol. Phosphatidylserine syntase (n-C16:1) (EC 2.7.8.8), encoded by EC180050_RS14735.
- H+ + phosphatidylserine (dihexadec-9-enoyl, n-C16:1) -> CO2 + phosphatidylethanolamine (dihexadec-9enoyl, n-C16:1) in the cytosol. Phosphatidylserine decarboxylase (n-C16:1) (EC 4.1.1.65), encoded by EC180050_RS23295.
- 1-hexadec-9-enoyl-sn-glycerol 3-phosphate + H2O -> Glycerol 3-phosphate + H+ + Hexadecenoate (n-C16:1) in the cytosol. Lysophospholipase L1 (2-acylglycerophosphotidate, n-C16:1) (EC 3.1.1.5), encoded by WP_000487640.1 or EC180050_RS21485.
- Glycerol 3-phosphate + Octadecanoyl-ACP (n-C18:0ACP) -> 1-octadecanoyl-sn-glycerol 3-phosphate + acyl carrier protein in the cytosol. glycerol-3-phosphate acyltransferase (C18:0) (EC 2.3.1.15), encoded by (WP_001272796.1 or EC180050_RS22645) or (EC180050_RS17510 and EC180050_RS06520).
- 1-octadecanoyl-sn-glycerol 3-phosphate + Stearoyl-CoA (n-C18:0CoA) -> CoA + 1,2-dioctadecanoyl-sn-glycerol 3-phosphate in the cytosol. stearoyl-1-acylglycerol-3-phosphate O-acyltransferase (EC 2.3.1.51), encoded by WP_000965722.1 or EC180050_RS17285.
- CTP + H+ + 1,2-dioctadecanoyl-sn-glycerol 3-phosphate -> CDP-1,2-dioctadecanoylglycerol + Diphosphate in the cytosol. CDP-diacylglycerol synthetase (n-C18:0) (EC 2.7.7.41), encoded by WP_001741187.1 or EC180050_RS08290 or EC180050_RS01390.
- CDP-1,2-dioctadecanoylglycerol + H2O -> CMP + 2 H+ + 1,2-dioctadecanoyl-sn-glycerol 3-phosphate in the cytosol. CDP-Diacylglycerol pyrophostatase (n-C18:0) (EC 3.6.1.26), encoded by EC180050_RS21980 or WP_000708995.1.
- CDP-1,2-dioctadecanoylglycerol + Glycerol 3-phosphate -> CMP + H+ + Phosphatidylglycerophosphate (dioctadecanoyl, n-C18:0) in the cytosol. Phosphatidylglycerol synthase (n-C18:0) (EC 2.7.8.5), encoded by EC180050_RS08285 or WP_001160187.1 or EC180050_RS11335.
- H2O + Phosphatidylglycerophosphate (dioctadecanoyl, n-C18:0) -> Phosphatidylglycerol (dioctadecanoyl, n-C18:0) + phosphate in the cytosol. phosphatidylglycerol phosphate phosphatase (n-C18:0) (EC 3.1.3.27), encoded by (EC180050_RS02720 or WP_000154044.1) or (EC180050_RS07650 or WP_001256538.1).
- CDP-1,2-dioctadecanoylglycerol + L-serine -> CMP + H+ + phosphatidylserine (dioctadecanoyl, n-C18:0) in the cytosol. Phosphatidylserine syntase (n-C18:0) (EC 2.7.8.8), encoded by EC180050_RS14735.
- H+ + phosphatidylserine (dioctadecanoyl, n-C18:0) -> CO2 + phosphatidylethanolamine (dioctadecanoyl, n-C18:0) in the cytosol. Phosphatidylserine decarboxylase (n-C18:0) (EC 4.1.1.65), encoded by EC180050_RS23295.
- 1-octadecanoyl-sn-glycerol 3-phosphate + Octadecanoyl-ACP (n-C18:0ACP) -> acyl carrier protein + 1,2-dioctadecanoyl-sn-glycerol 3-phosphate in the cytosol. 1-octadecanoyl-sn-glycerol 3-phosphate O-acyltransferase (n-C18:0) (EC 2.3.1.51), encoded by EC180050_RS17285 or WP_000965722.1.
- 1-octadecanoyl-sn-glycerol 3-phosphate + H2O -> Glycerol 3-phosphate + H+ + octadecanoate (n-C18:0) in the cytosol. Lysophospholipase L1 (2-acylglycerophosphotidate, n-C18:0) (EC 3.1.1.5), encoded by EC180050_RS21485 or WP_000487640.1.
- Glycerol 3-phosphate + cis-octadec-11-enoyl-[acyl-carrier protein] (n-C18:1) -> 1-octadec-11-enoyl-sn-glycerol 3-phosphate + acyl carrier protein in the cytosol. glycerol-3-phosphate acyltransferase (C18:1) (EC 2.3.1.15), encoded by (EC180050_RS22645 or WP_001272796.1) or (EC180050_RS06520 and EC180050_RS17510).
- 1-octadec-11-enoyl-sn-glycerol 3-phosphate + cis-octadec-11-enoyl-[acyl-carrier protein] (n-C18:1) -> acyl carrier protein + 1,2-dioctadec-11-enoyl-sn-glycerol 3-phosphate in the cytosol. 1-octadec-7-enoyl-sn-glycerol 3-phosphate O-acyltransferase (n-C18:1) (EC 2.3.1.51), encoded by EC180050_RS17285 or WP_000965722.1.
- CTP + H+ + 1,2-dioctadec-11-enoyl-sn-glycerol 3-phosphate -> CDP-1,2-dioctadec-11-enoylglycerol + Diphosphate in the cytosol. CDP-diacylglycerol synthetase (n-C18:1) (EC 2.7.7.41), encoded by EC180050_RS08290 or WP_001741187.1 or EC180050_RS01390.
- CDP-1,2-dioctadec-11-enoylglycerol + H2O -> CMP + 2 H+ + 1,2-dioctadec-11-enoyl-sn-glycerol 3-phosphate in the cytosol. CDP-Diacylglycerol pyrophostatase (n-C18:1) (EC 3.6.1.26), encoded by WP_000708995.1 or EC180050_RS21980.
- CDP-1,2-dioctadec-11-enoylglycerol + Glycerol 3-phosphate -> CMP + H+ + Phosphatidylglycerophosphate (dioctadec-11-enoyl, n-C18:1) in the cytosol. Phosphatidylglycerol synthase (n-C18:1) (EC 2.7.8.5), encoded by EC180050_RS08285 or WP_001160187.1 or EC180050_RS11335.
- H2O + Phosphatidylglycerophosphate (dioctadec-11-enoyl, n-C18:1) -> Phosphatidylglycerol (dioctadec-11-enoyl, n-C18:1) + phosphate in the cytosol. phosphatidylglycerol phosphate phosphatase (n-C18:1) (EC 3.1.3.27), encoded by (EC180050_RS02720 or WP_000154044.1) or (WP_001256538.1 or EC180050_RS07650).
- CDP-1,2-dioctadec-11-enoylglycerol + L-serine -> CMP + H+ + phosphatidylserine (dioctadec-11-enoyl, n-C18:1) in the cytosol. Phosphatidylserine syntase (n-C18:1) (EC 2.7.8.8), encoded by EC180050_RS14735.
- H+ + phosphatidylserine (dioctadec-11-enoyl, n-C18:1) -> CO2 + phosphatidylethanolamine (dioctadec-11-enoyl, n-C18:1) in the cytosol. Phosphatidylserine decarboxylase (n-C18:1) (EC 4.1.1.65), encoded by EC180050_RS23295.
- 1-octadec-11-enoyl-sn-glycerol 3-phosphate + H2O -> Glycerol 3-phosphate + H+ + octadecenoate (n-C18:1) in the cytosol. Lysophospholipase L1 (2-acylglycerophosphotidate, n-C18:1) (EC 3.1.1.5), encoded by EC180050_RS21485 or WP_000487640.1.
- fa4coa,Anteiso-C15:0 CoA Anteisopentadecanoyl-CoA + Glycerol 3-phosphate + H+ -> 1-anteisopentadecanoyl-sn-glycerol 3-phosphate (12-methyl-tetradecanoyl, anteiso-C15) + CoA in the cytosol. anteisopentadecanoyl-glycerol-3-phosphate O-acyltransferase (EC 2.3.1.15), encoded by (WP_001272796.1 or EC180050_RS22645) or (EC180050_RS06520 and EC180050_RS17510).
- 1-anteisopentadecanoyl-sn-glycerol 3-phosphate (12-methyl-tetradecanoyl, anteiso-C15) + fa4coa,Anteiso-C15:0 CoA Anteisopentadecanoyl-CoA -> CoA + H+ + 1,2-dianteisopentadecanoyl-sn-glycerol 3-phosphate (12-methyl-tetradecanoyl, anteiso-C15) in the cytosol. anteisopentadecanoyl-1-acylglycerol-3-phosphate O-acyltransferase (EC 2.3.1.51), encoded by WP_000965722.1 or EC180050_RS17285.
- CTP + H+ + 1,2-dianteisopentadecanoyl-sn-glycerol 3-phosphate (12-methyl-tetradecanoyl, anteiso-C15) -> CDP-1,2-dianteisopentadecanoylglycerol (12-methyl-tetradecanoyl, anteiso-C15) + Diphosphate in the cytosol. anteisopentadecanoyl-phosphatidate cytidylyltransferase (EC 2.7.7.41), encoded by EC180050_RS08290 or WP_001741187.1 or EC180050_RS01390.
- CDP-1,2-dianteisopentadecanoylglycerol (12-methyl-tetradecanoyl, anteiso-C15) + Glycerol 3-phosphate -> CMP + H+ + Phosphatidylglycerophosphate (12-methyl-tetradecanoyl, anteiso-C15) in the cytosol. anteisopentadecanoyl-CDPdiacylglycerolsn-glycerol-3-phosphate 3-phosphatidyltransferase (EC 2.7.8.5), encoded by WP_001160187.1 or EC180050_RS11335 or EC180050_RS08285.
- H2O + Phosphatidylglycerophosphate (12-methyl-tetradecanoyl, anteiso-C15) -> Phosphatidylglycerol (12-methyl-tetradecanoyl, anteiso-C15) + phosphate in the cytosol. anteisopentadecanoyl-Phosphatidylglycerophosphate phosphohydrolase (EC 3.1.3.27), encoded by (EC180050_RS02720 or WP_000154044.1) or (WP_001256538.1 or EC180050_RS07650).
- CDP-1,2-dianteisopentadecanoylglycerol (12-methyl-tetradecanoyl, anteiso-C15) + L-serine -> CMP + H+ + Phosphatidylserine (12-methyl-tetradecanoyl, anteiso-C15) in the cytosol. anteisopentadecanoyl-CDPdiacylglycerol-serine O-phosphatidyltransferase (EC 2.7.8.8), encoded by EC180050_RS14735.
- H+ + Phosphatidylserine (12-methyl-tetradecanoyl, anteiso-C15) -> CO2 + Phosphatidylethanolamine (12-methyl-tetradecanoyl, anteiso-C15) in the cytosol. anteisopentadecanoyl-phosphatidylserine decarboxylase (EC 4.1.1.65), encoded by EC180050_RS23295.
- fa12coa,Anteiso-C17:0 CoA Anteisoheptadecanoyl-CoA + Glycerol 3-phosphate -> 1-anteisoheptadecanoyl-sn-glycerol 3-phosphate (14-methyl-hexadecanoyl, anteiso-C17) + CoA in the cytosol. anteisoheptadecanoyl-glycerol-3-phosphate O-acyltransferase (EC 2.3.1.15), encoded by (EC180050_RS22645 or WP_001272796.1) or (EC180050_RS06520 and EC180050_RS17510).
- 1-anteisoheptadecanoyl-sn-glycerol 3-phosphate (14-methyl-hexadecanoyl, anteiso-C17) + fa12coa,Anteiso-C17:0 CoA Anteisoheptadecanoyl-CoA -> CoA + 1,2-dianteisoheptadecanoyl-sn-glycerol 3-phosphate (14-methyl-hexadecanoyl, anteiso-C17) in the cytosol. anteisoheptadecanoyl-1-acylglycerol-3-phosphate O-acyltransferase (EC 2.3.1.51), encoded by WP_000965722.1 or EC180050_RS17285.
- CTP + H+ + 1,2-dianteisoheptadecanoyl-sn-glycerol 3-phosphate (14-methyl-hexadecanoyl, anteiso-C17) -> CDP-1,2-dianteisoheptadecanoylglycerol (14-methyl-hexadecanoyl, anteiso-C17) + Diphosphate in the cytosol. anteisoheptadecanoyl-phosphatidate cytidylyltransferase (EC 2.7.7.41), encoded by EC180050_RS08290 or WP_001741187.1 or EC180050_RS01390.
- CDP-1,2-dianteisoheptadecanoylglycerol (14-methyl-hexadecanoyl, anteiso-C17) + Glycerol 3-phosphate -> CMP + H+ + Phosphatidylglycerophosphate (14-methyl-hexadecanoyl, anteiso-C17) in the cytosol. anteisoheptadecanoyl-CDPdiacylglycerolsn-glycerol-3-phosphate 3-phosphatidyltransferase (EC 2.7.8.5), encoded by EC180050_RS11335 or WP_001160187.1 or EC180050_RS08285.
- H2O + Phosphatidylglycerophosphate (14-methyl-hexadecanoyl, anteiso-C17) -> Phosphatidylglycerol (14-methyl-hexadecanoyl, anteiso-C17) + phosphate in the cytosol. anteisoheptadecanoyl-Phosphatidylglycerophosphate phosphohydrolase (EC 3.1.3.27), encoded by (WP_000154044.1 or EC180050_RS02720) or (WP_001256538.1 or EC180050_RS07650).
- CDP-1,2-dianteisoheptadecanoylglycerol (14-methyl-hexadecanoyl, anteiso-C17) + L-serine -> CMP + H+ + Phosphatidylserine (14-methyl-hexadecanoyl, anteiso-C17) in the cytosol. anteisoheptadecanoyl-CDPdiacylglycerol-serine O-phosphatidyltransferase (EC 2.7.8.8), encoded by EC180050_RS14735.
- H+ + Phosphatidylserine (14-methyl-hexadecanoyl, anteiso-C17) -> CO2 + Phosphatidylethanolamine (14-methyl-hexadecanoyl, anteiso-C17) in the cytosol. anteisoheptadecanoyl-phosphatidylserine decarboxylase (EC 4.1.1.65), encoded by EC180050_RS23295.
- Glycerol 3-phosphate + H+ + fa1coa,Iso-C14:0 CoA Isotetradecanoyl-CoA -> 1-isotetradecanoyl-sn-glycerol 3-phosphate (12-methyl-tridecanoyl, iso-C14) + CoA in the cytosol. isotetradecanoyl-glycerol-3-phosphate O-acyltransferase (EC 2.3.1.15), encoded by (EC180050_RS22645 or WP_001272796.1) or (EC180050_RS06520 and EC180050_RS17510).

Subsystem: Glycerophospholipid metabolism